Pantoea_YR343_pacbio.gbk_genome_proteins_newids (pranjan77/syncom_tests): Purine and Pyrimidine Biosynthesis
Organism: an organism or community that the file does not name
9 reactions and 11 genes.
The model file names no subsystems; reactions are grouped by the subsystem or pathway that their identifiers have in BiGG, VMH, KEGG or MetaCyc, so a group may be only a fragment of its pathway.

- Aminoimidazole-riboside + ATP -> ADP + 5-amino-1-(5-phospho-D-ribosyl)imidazole + 3 H+ in the cytosol. Aminoimidazole riboside kinase, encoded by Pantoea_YR343_pacbio_PROKKA_02038.
- L-Aspartate + Carbamoyl phosphate -> N-Carbamoyl-L-aspartate + H+ + Phosphate in the cytosol. Aspartate carbamoyltransferase (EC 2.1.3.2), encoded by Pantoea_YR343_pacbio_PROKKA_03910 or (Pantoea_YR343_pacbio_PROKKA_03910 and Pantoea_YR343_pacbio_PROKKA_03911).
- H2O + NAD+ + Uracil <-> Barbiturate + H+ + NADH in the cytosol. MNXR70450, no gene assigned.
- (S)-Dihydroorotate + Ubiquinone-8 -> Orotate + Ubiquinol-8 in the cytosol. Dihydoorotic acid dehydrogenase (quinone8), encoded by Pantoea_YR343_pacbio_PROKKA_03055.
- (S)-Dihydroorotate + O2 -> Hydrogen peroxide + Orotate in the cytosol. Dihydoorotic acid dehydrogenase  irreversible (EC 1.3.99.11), no gene assigned.
- DATP + GMP <-> DADP + GDP in the cytosol. Guanylate kinase  GMPdATP (EC 2.7.4.8), no gene assigned.
- ATP + Glycine + 5-Phospho-beta-D-ribosylamine <-> ADP + N1-(5-Phospho-D-ribosyl)glycinamide + H+ + Phosphate in the cytosol. Phosphoribosylglycinamide synthase (EC 6.3.4.13), encoded by Pantoea_YR343_pacbio_PROKKA_00213.
- 10-Formyltetrahydrofolate + N1-(5-Phospho-D-ribosyl)glycinamide <-> N2-Formyl-N1-(5-phospho-D-ribosyl)glycinamide + H+ + 5,6,7,8-Tetrahydrofolate in the cytosol. Phosphoribosylglycinamide formyltransferase (EC 2.1.2.2), encoded by Pantoea_YR343_pacbio_PROKKA_01577.
- Alpha-D-Ribose 5-phosphate + Uracil <-> H2O + Pseudouridine 5 phosphate in the cytosol. YUMP synthetase, encoded by Pantoea_YR343_pacbio_PROKKA_01404 or Pantoea_YR343_pacbio_PROKKA_03930 or (Pantoea_YR343_pacbio_PROKKA_01727 and Pantoea_YR343_pacbio_PROKKA_03930) or (Pantoea_YR343_pacbio_PROKKA_01820 and Pantoea_YR343_pacbio_PROKKA_02377).

Genes: Pantoea_YR343_pacbio_PROKKA_02038, Pantoea_YR343_pacbio_PROKKA_03910, Pantoea_YR343_pacbio_PROKKA_03911, Pantoea_YR343_pacbio_PROKKA_03055, Pantoea_YR343_pacbio_PROKKA_01577, Pantoea_YR343_pacbio_PROKKA_00213, Pantoea_YR343_pacbio_PROKKA_01404, Pantoea_YR343_pacbio_PROKKA_03930, Pantoea_YR343_pacbio_PROKKA_01727, Pantoea_YR343_pacbio_PROKKA_01820, Pantoea_YR343_pacbio_PROKKA_02377